A KEGG organism pathway
Organism: Amycolatopsis sp. EV170708-02-1 (Prokaryotes > Bacteria > Actinomycetota > Amycolatopsis)
The steps and any description are KEGG's general ones. This genome's genes are matched to them by orthology.

[Reactions]
- 1,3,4,6-Tetrachloro-1,4-cyclohexadiene => 2,4,5-Trichloro-2,5-cyclohexadiene-1-ol. 1,3,4,6-Tetrachloro-1,4-cyclohexadiene + H2O <=> 2,4,5-Trichloro-2,5-cyclohexadiene-1-ol + Hydrochloric acid (R05369, EC 3.8.1.5). Catalysed by haloalkane dehalogenase: MJQ72_20695, MJQ72_40845.
- 2,4,5-Trichloro-2,5-cyclohexadiene-1-ol => 2,5-Dichloro-2,5-cyclohexadiene-1,4-diol. 2,4,5-Trichloro-2,5-cyclohexadiene-1-ol + H2O <=> 2,5-Dichloro-2,5-cyclohexadiene-1,4-diol + Hydrochloric acid (R05370, EC 3.8.1.5). Catalysed by haloalkane dehalogenase: MJQ72_20695, MJQ72_40845.
- Chloroacetic acid => Glycolate. Chloroacetic acid + H2O <=> Glycolate + Hydrochloric acid (R05287, EC 3.8.1.2, 3.8.1.3). Catalysed by 2-haloacid dehalogenase: MJQ72_11095; haloacetate dehalogenase: MJQ72_23210.
- 4-Chlorocatechol => 3-Chloro-cis,cis-muconate. 4-Chlorocatechol + Oxygen <=> 3-Chloro-cis,cis-muconate (R04258, EC 1.13.11.1). Catalysed by catechol 1,2-dioxygenase: catA (MJQ72_08205).
- beta-1,2,3,4,5,6-Hexachlorocyclohexane => beta-2,3,4,5,6-Pentachlorocyclohexanol. beta-1,2,3,4,5,6-Hexachlorocyclohexane + H2O <=> beta-2,3,4,5,6-Pentachlorocyclohexanol + Hydrochloric acid (R07669, EC 3.8.1.5). Catalysed by haloalkane dehalogenase: MJQ72_20695, MJQ72_40845.
- beta-2,3,4,5,6-Pentachlorocyclohexanol => beta-2,3,5,6-Tetrachloro-1,4-cyclohexanediol. beta-2,3,4,5,6-Pentachlorocyclohexanol + H2O <=> beta-2,3,5,6-Tetrachloro-1,4-cyclohexanediol + Hydrochloric acid (R07670, EC 3.8.1.5). Catalysed by haloalkane dehalogenase: MJQ72_20695, MJQ72_40845.
- Tetrachlorocatechol => Tetrachloro-cis,cis-muconate. Tetrachlorocatechol + Oxygen <=> Tetrachloro-cis,cis-muconate (R09134, EC 1.13.11.1). Catalysed by catechol 1,2-dioxygenase: catA.

Name of this pathway: Chlorocyclohexane and chlorobenzene degradation - Amycolatopsis sp. EV170708-02-1
KEGG pathway amye00361
Class: Metabolism > Xenobiotics biodegradation and metabolism
